Cardiolipin Biosynthesis CL(20:5(5Z,8Z,11Z,14Z,17Z)/16:1(9Z)/16:1(9Z)/16:1(9Z)) (SMP0236589)

Organism: Homo sapiens
Category: Metabolite Pathway / Metabolic

Summary
Cardiolipin (CL) is an important component of the inner mitochondrial membrane where it constitutes about 20% of the total lipid composition. It is essential for the optimal function of numerous enzymes that are involved in mitochondrial energy metabolism (Wikipedia). Cardiolipin biosynthesis occurs mainly in the mitochondria, but there also exists an alternative synthesis route for CDP-diacylglycerol that takes place in the endoplasmic reticulum. This second route may supplement this pathway. All membrane-localized enzymes are coloured dark green in the image. First, dihydroxyacetone phosphate (or glycerone phosphate) from glycolysis is used by the cytosolic enzyme glycerol-3-phosphate dehydrogenase [NAD(+)] to synthesize sn-glycerol 3-phosphate. Second, the mitochondrial outer membrane enzyme glycerol-3-phosphate acyltransferase esterifies an acyl-group to the sn-1 position of sn-glycerol 3-phosphate to form 1-acyl-sn-glycerol 3-phosphate (lysophosphatidic acid or LPA). Third, the enzyme 1-acyl-sn-glycerol-3-phosphate acyltransferase converts LPA into phosphatidic acid (PA or 1,2-diacyl-sn-glycerol 3-phosphate) by esterifying an acyl-group to the sn-2 position of the glycerol backbone. PA is then transferred to the inner mitochondrial membrane to continue cardiolipin synthesis. Fourth, magnesium-dependent phosphatidate cytidylyltransferase catalyzes the conversion of PA into CDP-diacylglycerol. Fifth, CDP-diacylglycerol--glycerol-3-phosphate 3-phosphatidyltransferase synthesizes phosphatidylglycerophosphate (PGP). Sixth, phosphatidylglycerophosphatase and protein-tyrosine phosphatase dephosphorylates PGP to form phosphatidylglycerol (PG). Last, cardiolipin synthase catalyzes the synthesis of cardiolipin by transferring a phosphatidyl group from a second CDP-diacylglycerol to PG. It requires a divalent metal cation cofactor.

Proteins
Glycerol-3-phosphate dehydrogenase [NAD(+)], cytoplasmic (GPD1, P21695); 1-Acyl-sn-glycerol-3-phosphate acyltransferase epsilon (AGPAT5, Q9NUQ2); Phosphatidate cytidylyltransferase 2 (CDS2, O95674); CDP-diacylglycerol--glycerol-3-phosphate 3-phosphatidyltransferase, mitochondrial (PGS1, Q32NB8); Phosphatidylglycerophosphatase and protein-tyrosine phosphatase 1 (PTPMT1, Q8WUK0); Cardiolipin synthase (CRLS1, Q9UJA2); Glycerol-3-phosphate acyltransferase

Genes in the diagram
GPAM

Metabolites
CDP-DG(16:1(9Z)/16:1(9Z)); Coenzyme A; Cytidine monophosphate; Cytidine triphosphate; Dihydroxyacetone phosphate; Eicosapentaenoyl-CoA; Glycerol 3-phosphate; Hydrogen Ion; LysoPA(20:5(5Z,8Z,11Z,14Z,17Z)/0:0); NAD; NADH; PA(20:5(5Z,8Z,11Z,14Z,17Z)/16:1(9Z)); Palmitoleyl-CoA; PG(16:0/16:0); Phosphate; Pyrophosphate; Water

Reactions among these elements
1. Dihydroxyacetone phosphate + NADH => Glycerol 3-phosphate + NAD; catalyst: Glycerol-3-phosphate dehydrogenase [NAD(+)], cytoplasmic (GPD1)
2. Eicosapentaenoyl-CoA + Glycerol 3-phosphate => Coenzyme A + LysoPA(20:5(5Z,8Z,11Z,14Z,17Z)/0:0); catalyst: Glycerol-3-phosphate acyltransferase (GPAM)

References
PMID 16678169, PMID 21173190, PMID 22409430, PMID 18238778, PMID 16460752, PMID 24549054, PMID 7772607, PMID 14702039, PMID 17974005